One subsystem of Path2Models BMID000000141308, a genome-scale metabolic model of Klebsiella pneumoniae (strain 342): 44 reactions and 18 genes.
The model assigns no subsystems; reactions are grouped by the KEGG pathway of their KEGG reaction, so a group may be only a fragment of its pathway. Arrows are two-way because the pipeline did not curate directions.

- H(+) + NADH(2-) + trans-Hexadec-2-enoyl-[acp] <-> NAD(+) + palmitoyl-[acyl-carrier protein] in the intracellular. Hexadecanoyl-[acyl-carrier protein]:malonyl-CoA C-acyltransferase(decarboxylating, oxoacyl- and enoyl-reducing) (EC 1.3.1.9, 2.3.1.86), encoded by KPK_2610 or KPK_3148.
- CO(2) + 3-Oxostearoyl-[acp] + holo-[acyl-carrier protein] <-> carboxyacetyl-[acyl-carrier protein] + palmitoyl-[acyl-carrier protein] in the intracellular. R07762 (EC 2.3.1.179, 2.3.1.199, 2.3.1.41), encoded by KPK_2593 or KPK_3463 or KPK_1426.
- H(+) + trans-Hexadec-2-enoyl-[acp] + NADPH <-> NADP(+) + palmitoyl-[acyl-carrier protein] in the intracellular. Hexadecanoyl-[acyl-carrier protein:malonyl-CoA C-acyltransferase(decarboxylating, oxoacyl- and enoyl-reducing and thioester-hydrolysing) (EC 1.3.1.10, 2.3.1.85), encoded by KPK_2610 or KPK_3148.
- H(+) + 3-Oxostearoyl-[acp] + NADPH <-> 3-Hydroxyoctadecanoyl-[acp] + NADP(+) in the intracellular. R07763 (EC 1.1.1.100), encoded by KPK_2230 or KPK_2307 or KPK_3284 or KPK_3465.
- H2O + (2E)-Octadecenoyl-[acp] <-> 3-Hydroxyoctadecanoyl-[acp] in the intracellular. R07764 (EC 4.2.1.134), encoded by KPK_4540.
- H(+) + 3-oxopalmitoyl-[acyl-carrier protein] + NADPH <-> (3R)-3-Hydroxypalmitoyl-[acyl-carrier protein] + NADP(+) in the intracellular. (3R)-3-Hydroxypalmitoyl-[acyl-carrier-protein]:NADP+ oxidoreductase (EC 1.1.1.100, 2.3.1.85, 2.3.1.86), encoded by KPK_2230 or KPK_2307 or KPK_3284 or KPK_3465.
- H2O + trans-Hexadec-2-enoyl-[acp] <-> (3R)-3-Hydroxypalmitoyl-[acyl-carrier protein] in the intracellular. (3R)-3-Hydroxypalmitoyl-[acyl-carrier-protein] hydro-lyase (EC 2.3.1.85, 2.3.1.86, 4.2.1.59, 4.2.1.61), encoded by KPK_3586 or KPK_4540.
- H(+) + 3-Oxotetradecanoyl-[acp] + NADPH <-> (3R)-3-Hydroxytetradecanoyl-[acyl-carrier protein] + NADP(+) in the intracellular. (3R)-3-Hydroxytetradecanoyl-[acyl-carrier-protein]:NADP+ oxidoreductase (EC 1.1.1.100, 2.3.1.85, 2.3.1.86), encoded by KPK_2230 or KPK_2307 or KPK_3284 or KPK_3465.
- H2O + trans-Tetradec-2-enoyl-[acp] <-> (3R)-3-Hydroxytetradecanoyl-[acyl-carrier protein] in the intracellular. (3R)-3-Hydroxypalmitoyl-[acyl-carrier-protein] hydro-lyase (EC 2.3.1.85, 2.3.1.86, 4.2.1.59, 4.2.1.61), encoded by KPK_3586 or KPK_4540.
- H(+) + 3-Oxododecanoyl-[acp] + NADPH <-> (R)-3-Hydroxydodecanoyl-[acp] + NADP(+) in the intracellular. (3R)-3-Hydroxydodecanoyl-[acyl-carrier-protein]:NADP+ oxidoreductase (EC 1.1.1.100, 2.3.1.85, 2.3.1.86), encoded by KPK_2230 or KPK_2307 or KPK_3284 or KPK_3465.
- H2O + trans-Dodec-2-enoyl-[acp] <-> (R)-3-Hydroxydodecanoyl-[acp] in the intracellular. (3R)-3-Hydroxybutanoyl-[acyl-carrier-protein] hydro-lyase (EC 2.3.1.85, 2.3.1.86, 4.2.1.58, 4.2.1.59, 4.2.1.60, 4.2.1.61), encoded by KPK_3586 or KPK_4540.
- H(+) + 3-Oxodecanoyl-[acp] + NADPH <-> (3R)-3-Hydroxydecanoyl-[acyl-carrier protein] + NADP(+) in the intracellular. (3R)-3-Hydroxydecanoyl-[acyl-carrier-protein]:NADP+ oxidoreductase (EC 1.1.1.100, 2.3.1.85, 2.3.1.86), encoded by KPK_2230 or KPK_2307 or KPK_3284 or KPK_3465.
- H2O + trans-Dec-2-enoyl-[acp] <-> (3R)-3-Hydroxydecanoyl-[acyl-carrier protein] in the intracellular. (3R)-3-Hydroxybutanoyl-[acyl-carrier-protein] hydro-lyase (EC 2.3.1.85, 2.3.1.86, 4.2.1.58, 4.2.1.59, 4.2.1.60, 4.2.1.61), encoded by KPK_3586 or KPK_4540.
- H(+) + 3-Oxooctanoyl-[acp] + NADPH <-> (3R)-3-Hydroxyoctanoyl-[acyl-carrier protein] + NADP(+) in the intracellular. (3R)-3-Hydroxyoctanoyl-[acyl-carrier-protein]:NADP+ oxidoreductase (EC 1.1.1.100, 2.3.1.85, 2.3.1.86), encoded by KPK_2230 or KPK_2307 or KPK_3284 or KPK_3465.
- H2O + trans-Oct-2-enoyl-[acp] <-> (3R)-3-Hydroxyoctanoyl-[acyl-carrier protein] in the intracellular. (3R)-3-Hydroxybutanoyl-[acyl-carrier-protein] hydro-lyase (EC 2.3.1.85, 2.3.1.86, 4.2.1.58, 4.2.1.59, 4.2.1.61), encoded by KPK_3586 or KPK_4540.
- H(+) + 3-Oxohexanoyl-[acp] + NADPH <-> (R)-3-Hydroxyhexanoyl-[acp] + NADP(+) in the intracellular. (3R)-3-Hydroxyhexanoyl-[acyl-carrier-protein]:NADP+ oxidoreductase (EC 1.1.1.100, 2.3.1.85, 2.3.1.86), encoded by KPK_2230 or KPK_2307 or KPK_3284 or KPK_3465.
- H2O + trans-Hex-2-enoyl-[acp] <-> (R)-3-Hydroxyhexanoyl-[acp] in the intracellular. (3R)-3-Hydroxybutanoyl-[acyl-carrier-protein] hydro-lyase (EC 2.3.1.85, 2.3.1.86, 4.2.1.58, 4.2.1.59), encoded by KPK_3586 or KPK_4540.
- H(+) + acetoacetyl-[acyl-carrier protein] + NADPH <-> NADP(+) + (3R)-3-Hydroxybutanoyl-[acyl-carrier protein] in the intracellular. (3R)-3-Hydroxybutanoyl-[acyl-carrier protein]:NADP+ oxidoreductase (EC 1.1.1.100, 2.3.1.85, 2.3.1.86), encoded by KPK_2230 or KPK_2307 or KPK_3284 or KPK_3465.
- H2O + But-2-enoyl-[acyl-carrier protein] <-> (3R)-3-Hydroxybutanoyl-[acyl-carrier protein] in the intracellular. (3R)-3-Hydroxybutanoyl-[acyl-carrier-protein] hydro-lyase (EC 4.2.1.58, 4.2.1.59), encoded by KPK_3586 or KPK_4540.
- H(+) + trans-Tetradec-2-enoyl-[acp] + NADPH <-> NADP(+) + myristoyl-[acyl-carrier protein] in the intracellular. Tetradecanoyl-[acyl-carrier protein]:malonyl-CoA C-acyltransferase(decarboxylating, oxoacyl- and enoyl-reducing and thioester-hydrolysing) (EC 1.3.1.10, 2.3.1.85), encoded by KPK_2610 or KPK_3148.
- H(+) + NADH(2-) + trans-Tetradec-2-enoyl-[acp] <-> myristoyl-[acyl-carrier protein] + NAD(+) in the intracellular. Tetradecanoyl-[acyl-carrier protein]:malonyl-CoA C-acyltransferase(decarboxylating, oxoacyl- and enoyl-reducing) (EC 1.3.1.9, 2.3.1.86), encoded by KPK_2610 or KPK_3148.
- CO(2) + 3-oxopalmitoyl-[acyl-carrier protein] + holo-[acyl-carrier protein] <-> carboxyacetyl-[acyl-carrier protein] + myristoyl-[acyl-carrier protein] in the intracellular. Tetradecanoyl-[acyl-carrier protein]:malonyl-[acyl-carrier-protein] C-acyltransferase (decarboxylating) (EC 2.3.1.179, 2.3.1.180, 2.3.1.41, 2.3.1.85, 2.3.1.86), encoded by KPK_2593 or KPK_3463 or KPK_1426.
- acetyl-[acyl-carrier protein] + carboxyacetyl-[acyl-carrier protein] <-> acetoacetyl-[acyl-carrier protein] + CO(2) + holo-[acyl-carrier protein] in the intracellular. Acyl-[acyl-carrier-protein]:malonyl-[acyl-carrier-protein] C-acyltransferase (decarboxylating) (EC 2.3.1.179, 2.3.1.180, 2.3.1.41, 2.3.1.85, 2.3.1.86), encoded by KPK_3467 or KPK_1426 or KPK_2593 or KPK_3463.
- CoA + acetyl-[acyl-carrier protein] <-> acetyl-CoA(4-) + holo-[acyl-carrier protein] in the intracellular. acetyl-CoA:[acyl-carrier-protein] S-acetyltransferase (EC 2.3.1.179, 2.3.1.180, 2.3.1.38, 2.3.1.41, 2.3.1.85, 2.3.1.86), encoded by KPK_3467.
- CO(2) + 3-Oxotetradecanoyl-[acp] + holo-[acyl-carrier protein] <-> carboxyacetyl-[acyl-carrier protein] + a dodecanoyl-[acp] in the intracellular. dodecanoyl-[acyl-carrier-protein]:malonyl-[acyl-carrier-protein] C-acyltransferase (decarboxylating) (EC 2.3.1.179, 2.3.1.180, 2.3.1.41, 2.3.1.85, 2.3.1.86), encoded by KPK_2593 or KPK_3463 or KPK_1426.
- H(+) + NADH(2-) + trans-Dodec-2-enoyl-[acp] <-> a dodecanoyl-[acp] + NAD(+) in the intracellular. Dodecanoyl-[acyl-carrier protein]:malonyl-CoA C-acyltransferase(decarboxylating, oxoacyl- and enoyl-reducing) (EC 1.3.1.9, 2.3.1.86), encoded by KPK_2610 or KPK_3148.
- H(+) + trans-Dodec-2-enoyl-[acp] + NADPH <-> NADP(+) + a dodecanoyl-[acp] in the intracellular. Dodecanoyl-[acyl-carrier protein]: malonyl-CoA C-acyltransferase(decarboxylating, oxoacyl- and enoyl-reducing and thioester-hydrolysing) (EC 1.3.1.10, 2.3.1.85), encoded by KPK_2610 or KPK_3148.
- H2O + a dodecanoyl-[acp] <-> H(+) + laurate + holo-[acyl-carrier protein] in the intracellular. Dodecanoyl-[acyl-carrier-protein] hydrolase (EC 3.1.2.14, 3.1.2.21), no gene assigned.
- CO(2) + 3-Oxododecanoyl-[acp] + holo-[acyl-carrier protein] <-> decanoyl-[acyl-carrier protein] + carboxyacetyl-[acyl-carrier protein] in the intracellular. Decanoyl-[acyl-carrier protein]:malonyl-[acyl-carrier-protein] C-acyltransferase (decarboxylating) (EC 2.3.1.179, 2.3.1.180, 2.3.1.41, 2.3.1.85, 2.3.1.86), encoded by KPK_2593 or KPK_3463 or KPK_1426.
- H(+) + NADH(2-) + trans-Dec-2-enoyl-[acp] <-> decanoyl-[acyl-carrier protein] + NAD(+) in the intracellular. Decanoyl-[acyl-carrier protein]:malonyl-CoA C-acyltransferase(decarboxylating, oxoacyl- and enoyl-reducing) (EC 1.3.1.9, 2.3.1.86), encoded by KPK_2610 or KPK_3148.
- H(+) + trans-Dec-2-enoyl-[acp] + NADPH <-> decanoyl-[acyl-carrier protein] + NADP(+) in the intracellular. Decanoyl-[acyl-carrier protein]:malonyl-CoA C-acyltransferase(decarboxylating, oxoacyl- and enoyl-reducing and thioester-hydrolysing) (EC 1.3.1.10, 2.3.1.85), encoded by KPK_2610 or KPK_3148.
- H(+) + trans-Oct-2-enoyl-[acp] + NADPH <-> NADP(+) + octanoyl-[acyl-carrier protein] in the intracellular. Octanoyl-[acyl-carrier protein]:malonyl-CoA C-acyltransferase(decarboxylating, oxoacyl- and enoyl-reducing and thioester-hydrolysing) (EC 1.3.1.10, 2.3.1.85), encoded by KPK_2610 or KPK_3148.
- H(+) + trans-Hex-2-enoyl-[acp] + NADPH <-> Hexanoyl-[acp] + NADP(+) in the intracellular. Hexanoyl-[acyl-carrier protein]:oxoacyl- and enoyl-reducing and thioester-hydrolysing) (EC 1.3.1.10, 2.3.1.85), encoded by KPK_2610 or KPK_3148.
- H(+) + NADH(2-) + trans-Hex-2-enoyl-[acp] <-> Hexanoyl-[acp] + NAD(+) in the intracellular. Hexanoyl-[acyl-carrier protein]:malonyl-CoA C-acyltransferase(decarboxylating, oxoacyl- and enoyl-reducing) (EC 1.3.1.9, 2.3.1.86), encoded by KPK_2610 or KPK_3148.
- CO(2) + 3-Oxooctanoyl-[acp] + holo-[acyl-carrier protein] <-> carboxyacetyl-[acyl-carrier protein] + Hexanoyl-[acp] in the intracellular. hexanoyl-[acyl-carrier protein]:malonyl-[acyl-carrier-protein] C-acyltransferase (decarboxylating) (EC 2.3.1.179, 2.3.1.180, 2.3.1.41, 2.3.1.85, 2.3.1.86), encoded by KPK_2593 or KPK_3463 or KPK_1426.
- CO(2) + 3-Oxodecanoyl-[acp] + holo-[acyl-carrier protein] <-> carboxyacetyl-[acyl-carrier protein] + octanoyl-[acyl-carrier protein] in the intracellular. Octanoyl-[acyl-carrier protein]:malonyl-[acyl-carrier-protein] C-acyltransferase (decarboxylating) (EC 2.3.1.179, 2.3.1.180, 2.3.1.41, 2.3.1.85, 2.3.1.86), encoded by KPK_2593 or KPK_3463 or KPK_1426.
- CO(2) + 3-Oxohexanoyl-[acp] + holo-[acyl-carrier protein] <-> carboxyacetyl-[acyl-carrier protein] + Butyryl-[acp] in the intracellular. butyryl-[acyl-carrier protein]:malonyl-[acyl-carrier-protein] C-acyltransferase (decarboxylating) (EC 2.3.1.179, 2.3.1.180, 2.3.1.41, 2.3.1.85, 2.3.1.86), encoded by KPK_2593 or KPK_3463 or KPK_1426.
- H(+) + NADH(2-) + But-2-enoyl-[acyl-carrier protein] <-> Butyryl-[acp] + NAD(+) in the intracellular. Butyryl-[acyl-carrier protein]:malonyl-CoA C-acyltransferase(decarboxylating, oxoacyl- and enoyl-reducing) (EC 1.3.1.9, 2.3.1.86), encoded by KPK_2610 or KPK_3148.
- H(+) + But-2-enoyl-[acyl-carrier protein] + NADPH <-> Butyryl-[acp] + NADP(+) in the intracellular. Butyryl-[acyl-carrier protein]:malonyl-CoA C-acyltransferase(decarboxylating, oxoacyl- and enoyl-reducing and thioester-hydrolysing) (EC 1.3.1.10), encoded by KPK_2610 or KPK_3148.
- H(+) + NADH(2-) + trans-Oct-2-enoyl-[acp] <-> NAD(+) + octanoyl-[acyl-carrier protein] in the intracellular. Octanoyl-[acyl-carrier protein]:malonyl-CoA C-acyltransferase(decarboxylating, oxoacyl- and enoyl-reducing) (EC 1.3.1.9, 2.3.1.86), encoded by KPK_2610 or KPK_3148.
- H(+) + NADH(2-) + (2E)-Octadecenoyl-[acp] <-> Octadecanoyl-[acyl-carrier protein] + NAD(+) in the intracellular. R07765 (EC 1.3.1.93), encoded by KPK_3148 or KPK_2610.
- CoA + carboxyacetyl-[acyl-carrier protein] <-> malonyl-CoA(5-) + holo-[acyl-carrier protein] in the intracellular. Malonyl-CoA:[acyl-carrier-protein] S-malonyltransferase (EC 2.3.1.0, 2.3.1.39, 2.3.1.85, 2.3.1.86), encoded by KPK_3466.
- H(+) + malonyl-CoA(5-) + ADP + phosphate <-> acetyl-CoA(4-) + ATP + bicarbonate in the intracellular. Acetyl-CoA:carbon-dioxide ligase (ADP-forming) (EC 6.4.1.2), encoded by KPK_0452 or KPK_0453 or KPK_1438 or KPK_4535.
- diphosphate(3-) + AMP + palmitoyl-CoA <-> palmitate + CoA + ATP in the intracellular. Palmitate:CoA ligase (AMP-forming) (EC 6.2.1.12, 6.2.1.3), encoded by KPK_1971.

Genes: KPK_2610, KPK_3148, KPK_4540, KPK_2593, KPK_3463, KPK_1426, KPK_2230, KPK_2307, KPK_3284, KPK_3465, KPK_3467, KPK_3586, KPK_3466, KPK_1971, KPK_0452, KPK_0453, KPK_1438, KPK_4535

Subsystem: Fatty acid biosynthesis